Pyruvate metabolism in an organism or community that the file does not name
Subsystem of E. coli iJR904 (bioasp/meneco-pp), a genome-scale metabolic model of an organism or community that the file does not name. It holds 8 reactions.
The model file names no subsystems; reactions are grouped by the subsystem or pathway that their identifiers have in BiGG, VMH, KEGG or MetaCyc, so a group may be only a fragment of its pathway.

- Acetaldehyde + Coenzyme A + Nicotinamide adenine dinucleotide -> H+ + Acetyl-CoA + Nicotinamide adenine dinucleotide - reduced in the cytosol. ACALDi, no gene assigned.
- Acetyl-CoA + 2 H+ + 2 Nicotinamide adenine dinucleotide - reduced <-> 2 Nicotinamide adenine dinucleotide + Ethanol + Coenzyme A in the cytosol. Acetaldehyde dehydrogenase, no gene assigned.
- Acetyl-CoA + Phosphate <-> Acetyl phosphate + Coenzyme A in the cytosol. Phosphotransacetylase (EC 2.3.1.8), no gene assigned.
- Acetate + ATP C10H12N5O13P3 <-> ADP C10H12N5O10P2 + Acetyl phosphate in the cytosol. Acetate kinase (EC 2.7.2.1, 2.7.2.15), no gene assigned.
- Acetate + ATP C10H12N5O13P3 + Coenzyme A -> Diphosphate + AMP C10H12N5O7P + Acetyl-CoA in the cytosol. Acetyl-CoA synthetase (EC 6.2.1.1), no gene assigned.
- lac-D + Nicotinamide adenine dinucleotide <-> Pyruvate + H+ + Nicotinamide adenine dinucleotide - reduced in the cytosol. D-lactate dehydrogenase (EC 1.1.1.28), no gene assigned.
- Coenzyme A + Pyruvate -> Formate + Acetyl-CoA in the cytosol. Pyruvate formate lyase (EC 2.3.1.54), no gene assigned.
- Formate + H+ -> CO2 + Hydrogen in the cytosol. Formate-hydrogen lyase, no gene assigned.